Pathway: Penicillin and cephalosporin biosynthesis - Achromobacter sp. HNDS-1
KEGG pathway achh00311
Organism: Achromobacter sp. HNDS-1 (Prokaryotes > Bacteria > Betaproteobacteria > Achromobacter)
Derived from the reference map by orthology, which does not show that the pathway is active here.
Only part of this genome's gene assignments is listed here.
Class: Metabolism > Biosynthesis of other secondary metabolites

## Reactions
  Penicillin => Penicilloic acid. Penicillin + H2O <=> Penicilloic acid (R06363, EC 3.5.2.6). Catalysed by beta-lactamase class A: blaAXC (ABFG95_20815).
